One subsystem of AGORA 1.03 Ureibacillus thermosphaericus str. Thermo-BF, a genome-scale metabolic model of Ureibacillus thermosphaericus str. Thermo-BF: 140 reactions and 123 genes.

- 1,2-Diacyl-sn-glycerol (dioctadecanoyl, n-C18:0) [extracellular space] -> 1,2-Diacyl-sn-glycerol (dioctadecanoyl, n-C18:0) [cytosol]. 1,2 diacylglycerol transport (extracellular to cytoplasm, n-C18:0), no gene assigned.
- meso-2,6-Diaminoheptanedioate [extracellular space] + H+ [extracellular space] <-> meso-2,6-Diaminoheptanedioate [cytosol] + H+ [cytosol]. meso-2,6-Diaminoheptanedioate transport via proton symport, reversible, no gene assigned.
- 3-methyl-2-oxopentanoate [extracellular space] + H+ [extracellular space] <-> 3-methyl-2-oxopentanoate [cytosol] + H+ [cytosol]. 3-Methyl-2-oxopentanoate transport via proton symport reversible, no gene assigned.
- 4-Aminobenzoate [extracellular space] + H+ [extracellular space] -> 4-Aminobenzoate [cytosol] + H+ [cytosol]. 4-aminobenzoic acid transport via proton symport, no gene assigned.
- 4-hydroxybenzoate [extracellular space] + H+ [extracellular space] <-> 4-hydroxybenzoate [cytosol] + H+ [cytosol]. 4-Hydroxybenzoate transport via proton symport, encoded by unknown gene.
- 4-Aminobutanoate [extracellular space] + H+ [extracellular space] <-> 4-Aminobutanoate [cytosol] + H+ [cytosol]. Transport of 4-Aminobutyrate  via Proton Symport, Reversible, encoded by g.24961.CDS.2796.
- acetoacetate [extracellular space] + H+ [extracellular space] <-> acetoacetate [cytosol] + H+ [cytosol]. Acetoacetate Transport via Proton Symport, encoded by g.24961.CDS.2295.
- acetaldehyde [extracellular space] <-> acetaldehyde [cytosol]. Acetaldehyde Reversible Transport, no gene assigned.
- acetate [extracellular space] <-> acetate [cytosol]. acetate transporter, no gene assigned.
- Adenosylcobalamin [extracellular space] + ATP [cytosol] + H2O [cytosol] -> Adenosylcobalamin [cytosol] + ADP [cytosol] + H+ [cytosol] + phosphate [cytosol]. Adenosylcobalamin transport via ABC system, encoded by (g.24961.CDS.332 or g.24961.CDS.2137 or g.24961.CDS.383) and (g.24961.CDS.951 or g.24961.CDS.2359) and (g.24961.CDS.2399 or g.24961.CDS.2735 or g.24961.CDS.2191).
- L-alanyl-L-aspartate [extracellular space] + ATP [cytosol] + H2O [cytosol] -> ADP [cytosol] + L-alanyl-L-aspartate [cytosol] + H+ [cytosol] + phosphate [cytosol]. L-alanyl-L-aspartate transport via ABC system, encoded by (g.24961.CDS.1754 or g.24961.CDS.2204 or g.24961.CDS.1996 or g.24961.CDS.1619) or (g.24961.CDS.1816 or g.24961.CDS.2194 or g.24961.CDS.1692) or (g.24961.CDS.1479 or g.24961.CDS.1405 or g.24961.CDS.2260 or g.24961.CDS.1908) or g.24961.CDS.1863 or (g.24961.CDS.1151 or g.24961.CDS.1837 or g.24961.CDS.2197).
- L-alanyl-L-glutamine [extracellular space] + ATP [cytosol] + H2O [cytosol] -> ADP [cytosol] + L-alanyl-L-glutamine [cytosol] + H+ [cytosol] + phosphate [cytosol]. L-alanyl-L-glutamine transport via ABC system, encoded by (g.24961.CDS.1619 or g.24961.CDS.1996 or g.24961.CDS.2204 or g.24961.CDS.1754) or (g.24961.CDS.1816 or g.24961.CDS.1692 or g.24961.CDS.2194) or (g.24961.CDS.1405 or g.24961.CDS.1908 or g.24961.CDS.2260 or g.24961.CDS.1479) or g.24961.CDS.1863 or (g.24961.CDS.1151 or g.24961.CDS.1837 or g.24961.CDS.2197).
- L-alanyl-L-glutamate [extracellular space] + ATP [cytosol] + H2O [cytosol] -> ADP [cytosol] + L-alanyl-L-glutamate [cytosol] + H+ [cytosol] + phosphate [cytosol]. L-alanyl-L-glutamate transport via ABC system, encoded by (g.24961.CDS.2204 or g.24961.CDS.1754 or g.24961.CDS.1619 or g.24961.CDS.1996) or (g.24961.CDS.2194 or g.24961.CDS.1692 or g.24961.CDS.1816) or (g.24961.CDS.1479 or g.24961.CDS.2260 or g.24961.CDS.1908 or g.24961.CDS.1405) or g.24961.CDS.1863 or (g.24961.CDS.1151 or g.24961.CDS.1837 or g.24961.CDS.2197).
- L-alanylglycine [extracellular space] + ATP [cytosol] + H2O [cytosol] -> ADP [cytosol] + L-alanylglycine [cytosol] + H+ [cytosol] + phosphate [cytosol]. L-alanylglycine transport via ABC system, encoded by (g.24961.CDS.1619 or g.24961.CDS.1996 or g.24961.CDS.1754 or g.24961.CDS.2204) or (g.24961.CDS.1692 or g.24961.CDS.2194 or g.24961.CDS.1816) or (g.24961.CDS.1405 or g.24961.CDS.2260 or g.24961.CDS.1908 or g.24961.CDS.1479) or g.24961.CDS.1863 or (g.24961.CDS.2197 or g.24961.CDS.1837 or g.24961.CDS.1151).
- L-alanyl-L-histidine [extracellular space] + ATP [cytosol] + H2O [cytosol] -> ADP [cytosol] + L-alanyl-L-histidine [cytosol] + H+ [cytosol] + phosphate [cytosol]. L-alanyl-L-histidine transport via ABC system, encoded by (g.24961.CDS.1996 or g.24961.CDS.1619 or g.24961.CDS.2204 or g.24961.CDS.1754) or (g.24961.CDS.1816 or g.24961.CDS.1692 or g.24961.CDS.2194) or (g.24961.CDS.1405 or g.24961.CDS.2260 or g.24961.CDS.1908 or g.24961.CDS.1479) or g.24961.CDS.1863 or (g.24961.CDS.2197 or g.24961.CDS.1837 or g.24961.CDS.1151).
- L-alanyl-L-leucine [extracellular space] + ATP [cytosol] + H2O [cytosol] -> ADP [cytosol] + L-alanyl-L-leucine [cytosol] + H+ [cytosol] + phosphate [cytosol]. L-alanyl-L-leucine transport via ABC system, encoded by (g.24961.CDS.1996 or g.24961.CDS.1619 or g.24961.CDS.2204 or g.24961.CDS.1754) or (g.24961.CDS.1692 or g.24961.CDS.2194 or g.24961.CDS.1816) or (g.24961.CDS.1479 or g.24961.CDS.1908 or g.24961.CDS.2260 or g.24961.CDS.1405) or g.24961.CDS.1863 or (g.24961.CDS.2197 or g.24961.CDS.1837 or g.24961.CDS.1151).
- L-alanyl-L-threonine [extracellular space] + ATP [cytosol] + H2O [cytosol] -> ADP [cytosol] + L-alanyl-L-threonine [cytosol] + H+ [cytosol] + phosphate [cytosol]. L-alanyl-L-threonine transport via ABC system, encoded by (g.24961.CDS.1619 or g.24961.CDS.1996 or g.24961.CDS.1754 or g.24961.CDS.2204) or (g.24961.CDS.2194 or g.24961.CDS.1692 or g.24961.CDS.1816) or (g.24961.CDS.1479 or g.24961.CDS.1908 or g.24961.CDS.2260 or g.24961.CDS.1405) or g.24961.CDS.1863 or (g.24961.CDS.1151 or g.24961.CDS.1837 or g.24961.CDS.2197).
- L-alanine [extracellular space] + H+ [extracellular space] <-> L-alanine [cytosol] + H+ [cytosol]. L-Alanine Reversible Transport via Proton Symport, no gene assigned.
- L-alanine [extracellular space] + Sodium [extracellular space] <-> L-alanine [cytosol] + Sodium [cytosol]. Alanine-Sodium symporter, encoded by g.24961.CDS.522.
- AMP [extracellular space] + H+ [extracellular space] -> AMP [cytosol] + H+ [cytosol]. AMP transport in via proton symport, irreversible, no gene assigned.
- L-argininium(1+) [extracellular space] + H+ [extracellular space] <-> L-argininium(1+) [cytosol] + H+ [cytosol]. L-arganine reversible transport via proton symport, no gene assigned.
- Arsenobetaine [extracellular space] + ATP [cytosol] + H2O [cytosol] -> ADP [cytosol] + Arsenobetaine [cytosol] + H+ [cytosol] + phosphate [cytosol]. arsenobetaine transport in via ABC system, encoded by (g.24961.CDS.1352 or g.24961.CDS.1507 or g.24961.CDS.348) and g.24961.CDS.1352 and g.24961.CDS.1189.
- Arsenobetaine [extracellular space] + H+ [extracellular space] <-> Arsenobetaine [cytosol] + H+ [cytosol]. arsenobetaine transport in via proton symport, encoded by g.24961.CDS.2729.
- L-asparagine [extracellular space] + H+ [extracellular space] <-> L-asparagine [cytosol] + H+ [cytosol]. L-asparagine reversible transport via proton symport, no gene assigned.
- arsenite [extracellular space] <-> arsenite [cytosol]. arsenite transport via diffusion, encoded by g.24961.CDS.1763 or g.24961.CDS.2237.
- arsenate [extracellular space] <-> arsenate [cytosol]. Arsenate transport via permease, encoded by g.24961.CDS.1763 or g.24961.CDS.2237.
- L-aspartate(1-) [extracellular space] + H+ [extracellular space] <-> L-aspartate(1-) [cytosol] + H+ [cytosol]. L-aspartate reversible transport via proton symport, no gene assigned.
- (R)-3-hydroxybutyrate [extracellular space] <-> (R)-3-hydroxybutyrate [cytosol]. Transport of (R)-3-hydroxybutanoate [extraorganism-cytosol](passive), encoded by g.24961.CDS.2072.
- ATP [cytosol] + Biotin [extracellular space] + H2O [cytosol] -> ADP [cytosol] + Biotin [cytosol] + H+ [cytosol] + phosphate [cytosol]. Biotin transport via ABC system, encoded by g.24961.CDS.1000 or g.24961.CDS.1972.
- butyrate [extracellular space] + H+ [extracellular space] -> butyrate [cytosol] + H+ [cytosol]. Butyrate transport via proton symport, encoded by g.24961.CDS.2295.
- calcium(2+) [extracellular space] + H+ [cytosol] -> calcium(2+) [cytosol] + H+ [extracellular space]. Calcium transport via proton antiport, irreversible, encoded by unknown gene.
- ATP [cytosol] + Cob(I)alamin [extracellular space] + H2O [cytosol] -> ADP [cytosol] + Cob(I)alamin [cytosol] + H+ [cytosol] + phosphate [cytosol]. Cob(1)alamin transport via ABC system (EC 3.6.3.33), encoded by unknown gene and (g.24961.CDS.2137 or g.24961.CDS.332 or g.24961.CDS.383) and (g.24961.CDS.2359 or g.24961.CDS.951) and (g.24961.CDS.2191 or g.24961.CDS.2399 or g.24961.CDS.2735).
- ATP [cytosol] + Cob(II)alamin [extracellular space] + H2O [cytosol] -> ADP [cytosol] + Cob(II)alamin [cytosol] + H+ [cytosol] + phosphate [cytosol]. Cob(II)alamin transport via ABC system, encoded by (g.24961.CDS.383 or g.24961.CDS.332 or g.24961.CDS.2137) and (g.24961.CDS.2359 or g.24961.CDS.951) and (g.24961.CDS.2191 or g.24961.CDS.2399 or g.24961.CDS.2735).
- ATP [cytosol] + Cadmium [cytosol] + H2O [cytosol] -> ADP [cytosol] + Cadmium [extracellular space] + H+ [cytosol] + phosphate [cytosol]. cadmium transport out via ABC system (EC 3.6.3.3, 3.6.3.46), encoded by g.24961.CDS.1079 or g.24961.CDS.644.
- Cadmium [cytosol] + H+ [extracellular space] + potassium [extracellular space] <-> Cadmium [extracellular space] + H+ [cytosol] + potassium [cytosol]. cadmium transport out via antiport, reversible, encoded by g.24961.CDS.2505.
- potassium [extracellular space] <-> potassium [cytosol]. potassium transport via uniport reversible (facilitated diffusion), encoded by g.24961.CDS.2757.
- H+ [extracellular space] + potassium [cytosol] -> H+ [cytosol] + potassium [extracellular space]. potassium proton antiporter irreversible, encoded by g.24961.CDS.1506 or g.24961.CDS.1585.
- H+ [extracellular space] + potassium [extracellular space] + Zinc [cytosol] <-> H+ [cytosol] + potassium [cytosol] + Zinc [extracellular space]. Zinc transport out via antiport, encoded by g.24961.CDS.2505.
- ATP [cytosol] + H2O [cytosol] + Zinc [extracellular space] -> ADP [cytosol] + H+ [cytosol] + phosphate [cytosol] + Zinc [cytosol]. zinc transport via ABC system (EC 3.6.3.5), encoded by g.24961.CDS.2050 and g.24961.CDS.2164 and g.24961.CDS.594.
- ATP [cytosol] + L-cysteinylglycine [extracellular space] + H2O [cytosol] -> ADP [cytosol] + L-cysteinylglycine [cytosol] + H+ [cytosol] + phosphate [cytosol]. L-cysteinylglycine transport via ABC system, encoded by (g.24961.CDS.1619 or g.24961.CDS.1996 or g.24961.CDS.1754 or g.24961.CDS.2204) or (g.24961.CDS.2194 or g.24961.CDS.1692 or g.24961.CDS.1816) or (g.24961.CDS.2260 or g.24961.CDS.1908 or g.24961.CDS.1405 or g.24961.CDS.1479) or g.24961.CDS.1863 or (g.24961.CDS.1151 or g.24961.CDS.2197 or g.24961.CDS.1837).
- CO2 [extracellular space] <-> CO2 [cytosol]. CO2 Transporter via Diffusion, encoded by unknown gene.
- ATP [cytosol] + crotonobetaine [extracellular space] + H2O [cytosol] -> ADP [cytosol] + crotonobetaine [cytosol] + H+ [cytosol] + phosphate [cytosol]. Crotono-betaine ABC transport, encoded by g.24961.CDS.1352 and g.24961.CDS.1189 and (g.24961.CDS.348 or g.24961.CDS.1507 or g.24961.CDS.1352).
- L-cysteine [extracellular space] + H+ [extracellular space] <-> L-cysteine [cytosol] + H+ [cytosol]. L-cysteine reversible transport via proton symport, no gene assigned.
- D-alanine [extracellular space] + H+ [extracellular space] <-> D-alanine [cytosol] + H+ [cytosol]. D-Alanine Transport via Proton Symport, encoded by g.24961.CDS.949 or (g.24961.CDS.949 and unknown gene).
- Deoxycytidine [extracellular space] + H+ [extracellular space] <-> Deoxycytidine [cytosol] + H+ [cytosol]. deoxycytidine transport in via proton symport reversible, no gene assigned.
- ATP [cytosol] + 2-deoxy-D-ribose [extracellular space] + H2O [cytosol] -> ADP [cytosol] + 2-deoxy-D-ribose [cytosol] + H+ [cytosol] + phosphate [cytosol]. Deoxyribose transport via ABC system, encoded by g.24961.CDS.2754 and g.24961.CDS.2692 and g.24961.CDS.2592 and g.24961.CDS.2081.
- H+ [extracellular space] + D-serine [extracellular space] <-> H+ [cytosol] + D-serine [cytosol]. d_Serine transport via proton symport, encoded by g.24961.CDS.949.
- ATP [cytosol] + Fe2+ [extracellular space] + H2O [cytosol] -> ADP [cytosol] + Fe2+ [cytosol] + H+ [cytosol] + phosphate [cytosol]. iron (II) transport via ABC system, no gene assigned.
- 2 Fe2+ + H+ + NAD+ <-> 2 Fe3+ + NADH in the cytosol. Fe2 NAD oxidoreductase, encoded by g.24961.CDS.25.
- ATP [cytosol] + Fe3+ [extracellular space] + H2O [cytosol] -> ADP [cytosol] + Fe3+ [cytosol] + H+ [cytosol] + phosphate [cytosol]. iron (III) transport via ABC system (EC 3.6.3.30), encoded by unknown gene.
- ATP [cytosol] + Ferrichrome [extracellular space] + H2O [cytosol] -> ADP [cytosol] + Ferrichrome [cytosol] + H+ [cytosol] + phosphate [cytosol]. Ferrichrome transport via ABC module, encoded by g.24961.CDS.1541 and g.24961.CDS.1693 and (g.24961.CDS.1431 or g.24961.CDS.1877).
- Formate [extracellular space] + H+ [extracellular space] <-> Formate [cytosol] + H+ [cytosol]. formate transport in via proton symport, encoded by g.24961.CDS.1780.
- Fumarate [extracellular space] + H+ [extracellular space] <-> Fumarate [cytosol] + H+ [cytosol]. fumarate reversible transport via symport, encoded by g.24961.CDS.2334 or g.24961.CDS.2289.
- ATP [cytosol] + gamma-butyrobetaine [extracellular space] + H2O [cytosol] -> ADP [cytosol] + gamma-butyrobetaine [cytosol] + H+ [cytosol] + phosphate [cytosol]. gbbtn[c] ABC transport, encoded by g.24961.CDS.1189 and g.24961.CDS.1352 and (g.24961.CDS.1352 or g.24961.CDS.348 or g.24961.CDS.1507).
- glycolaldehyde [extracellular space] <-> glycolaldehyde [cytosol]. Glycoaldehydye reversible transport, no gene assigned.
- ATP [cytosol] + L-glutamine [extracellular space] + H2O [cytosol] -> ADP [cytosol] + L-glutamine [cytosol] + H+ [cytosol] + phosphate [cytosol]. L-glutamine transport via ABC system (EC 3.6.3.21), encoded by unknown gene and g.24961.CDS.1250 and unknown gene.
- L-glutamine [extracellular space] + H+ [extracellular space] <-> L-glutamine [cytosol] + H+ [cytosol]. L-glutamine reversible transport via proton symport, no gene assigned.
- L-glutamate(1-) [extracellular space] + H+ [extracellular space] <-> L-glutamate(1-) [cytosol] + H+ [cytosol]. L-glutamate transport via proton symport, reversible, encoded by g.24961.CDS.195 or g.24961.CDS.1645.
- ATP [cytosol] + Glycyl-L-asparagine [extracellular space] + H2O [cytosol] -> ADP [cytosol] + Glycyl-L-asparagine [cytosol] + H+ [cytosol] + phosphate [cytosol]. Glycyl-L-asparagine transport via ABC system, encoded by (g.24961.CDS.1754 or g.24961.CDS.2204 or g.24961.CDS.1996 or g.24961.CDS.1619) or (g.24961.CDS.1816 or g.24961.CDS.1692 or g.24961.CDS.2194) or (g.24961.CDS.1405 or g.24961.CDS.1908 or g.24961.CDS.2260 or g.24961.CDS.1479) or g.24961.CDS.1863 or (g.24961.CDS.2197 or g.24961.CDS.1837 or g.24961.CDS.1151).
- ATP [cytosol] + Glycyl-L-aspartate [extracellular space] + H2O [cytosol] -> ADP [cytosol] + Glycyl-L-aspartate [cytosol] + H+ [cytosol] + phosphate [cytosol]. Glycyl-L-aspartate transport via ABC system, encoded by (g.24961.CDS.1754 or g.24961.CDS.2204 or g.24961.CDS.1619 or g.24961.CDS.1996) or (g.24961.CDS.1692 or g.24961.CDS.2194 or g.24961.CDS.1816) or (g.24961.CDS.1479 or g.24961.CDS.1405 or g.24961.CDS.1908 or g.24961.CDS.2260) or g.24961.CDS.1863 or (g.24961.CDS.1837 or g.24961.CDS.2197 or g.24961.CDS.1151).
- ATP [cytosol] + glycine betaine [extracellular space] + H2O [cytosol] -> ADP [cytosol] + glycine betaine [cytosol] + H+ [cytosol] + phosphate [cytosol]. Glycine betaine transport via ABC system, encoded by ((g.24961.CDS.1352 or g.24961.CDS.1507 or g.24961.CDS.348) and g.24961.CDS.1189 and g.24961.CDS.1352) or g.24961.CDS.1189.
- glycine betaine [extracellular space] + H+ [extracellular space] <-> glycine betaine [cytosol] + H+ [cytosol]. Glycine betaine transport via proton symport, reversible, encoded by g.24961.CDS.2729.
- ATP [cytosol] + Gly-Cys [extracellular space] + H2O [cytosol] -> ADP [cytosol] + Gly-Cys [cytosol] + H+ [cytosol] + phosphate [cytosol]. Gly-Cys ABC transporter, encoded by (g.24961.CDS.1996 or g.24961.CDS.1619 or g.24961.CDS.2204 or g.24961.CDS.1754) or (g.24961.CDS.1816 or g.24961.CDS.1692 or g.24961.CDS.2194) or (g.24961.CDS.1405 or g.24961.CDS.2260 or g.24961.CDS.1908 or g.24961.CDS.1479) or g.24961.CDS.1863 or (g.24961.CDS.2197 or g.24961.CDS.1837 or g.24961.CDS.1151).
- Glycerol [cytosol] <-> Glycerol [extracellular space]. Glycerol Transport via Channel, no gene assigned.
- ATP [cytosol] + Glycyl-L-glutamine [extracellular space] + H2O [cytosol] -> ADP [cytosol] + Glycyl-L-glutamine [cytosol] + H+ [cytosol] + phosphate [cytosol]. Glycyl-L-glutamine transport via ABC system, encoded by (g.24961.CDS.1754 or g.24961.CDS.2204 or g.24961.CDS.1996 or g.24961.CDS.1619) or (g.24961.CDS.2194 or g.24961.CDS.1692 or g.24961.CDS.1816) or (g.24961.CDS.1479 or g.24961.CDS.1405 or g.24961.CDS.1908 or g.24961.CDS.2260) or g.24961.CDS.1863 or (g.24961.CDS.2197 or g.24961.CDS.1837 or g.24961.CDS.1151).
- ATP [cytosol] + Glycyl-L-glutamate [extracellular space] + H2O [cytosol] -> ADP [cytosol] + Glycyl-L-glutamate [cytosol] + H+ [cytosol] + phosphate [cytosol]. Glycyl-L-glutamate transport via ABC system, encoded by (g.24961.CDS.1619 or g.24961.CDS.1996 or g.24961.CDS.1754 or g.24961.CDS.2204) or (g.24961.CDS.1692 or g.24961.CDS.2194 or g.24961.CDS.1816) or (g.24961.CDS.1479 or g.24961.CDS.1405 or g.24961.CDS.1908 or g.24961.CDS.2260) or g.24961.CDS.1863 or (g.24961.CDS.1151 or g.24961.CDS.2197 or g.24961.CDS.1837).
- Glycylleucine [extracellular space] + H+ [extracellular space] -> Glycylleucine [cytosol] + H+ [cytosol]. Transport of Glycylleucine by the Apical Pept1 Amino Acid Transporters, encoded by (g.24961.CDS.1619 or g.24961.CDS.1996 or g.24961.CDS.1754 or g.24961.CDS.2204) or (g.24961.CDS.1816 or g.24961.CDS.1692 or g.24961.CDS.2194) or (g.24961.CDS.2260 or g.24961.CDS.1908 or g.24961.CDS.1405 or g.24961.CDS.1479) or g.24961.CDS.1863 or (g.24961.CDS.1151 or g.24961.CDS.1837 or g.24961.CDS.2197).
- ATP [cytosol] + Glycyl-L-methionine [extracellular space] + H2O [cytosol] -> ADP [cytosol] + Glycyl-L-methionine [cytosol] + H+ [cytosol] + phosphate [cytosol]. Glycyl-L-methionine transport via ABC system, encoded by (g.24961.CDS.1619 or g.24961.CDS.1996 or g.24961.CDS.1754 or g.24961.CDS.2204) or (g.24961.CDS.2194 or g.24961.CDS.1692 or g.24961.CDS.1816) or (g.24961.CDS.1908 or g.24961.CDS.2260 or g.24961.CDS.1405 or g.24961.CDS.1479) or g.24961.CDS.1863 or (g.24961.CDS.1837 or g.24961.CDS.2197 or g.24961.CDS.1151).
- ATP [cytosol] + Glycylphenylalanine [extracellular space] + H2O [cytosol] -> ADP [cytosol] + Glycylphenylalanine [cytosol] + H+ [cytosol] + phosphate [cytosol]. Glycyl-L-phenylalanine transport via ABC system, encoded by (g.24961.CDS.1754 or g.24961.CDS.2204 or g.24961.CDS.1619 or g.24961.CDS.1996) or (g.24961.CDS.1692 or g.24961.CDS.2194 or g.24961.CDS.1816) or (g.24961.CDS.1479 or g.24961.CDS.2260 or g.24961.CDS.1908 or g.24961.CDS.1405) or g.24961.CDS.1863 or (g.24961.CDS.2197 or g.24961.CDS.1837 or g.24961.CDS.1151).
- ATP [cytosol] + Glycylproline [extracellular space] + H2O [cytosol] -> ADP [cytosol] + Glycylproline [cytosol] + H+ [cytosol] + phosphate [cytosol]. Glycyl-L-proline transport via ABC system, encoded by (g.24961.CDS.1754 or g.24961.CDS.2204 or g.24961.CDS.1619 or g.24961.CDS.1996) or (g.24961.CDS.1816 or g.24961.CDS.2194 or g.24961.CDS.1692) or (g.24961.CDS.1479 or g.24961.CDS.2260 or g.24961.CDS.1908 or g.24961.CDS.1405) or g.24961.CDS.1863 or (g.24961.CDS.2197 or g.24961.CDS.1837 or g.24961.CDS.1151).
- ATP [cytosol] + Glycyl-L-tyrosine [extracellular space] + H2O [cytosol] -> ADP [cytosol] + Glycyl-L-tyrosine [cytosol] + H+ [cytosol] + phosphate [cytosol]. Glycyl-L-tyrosine transport via ABC system, encoded by (g.24961.CDS.1754 or g.24961.CDS.2204 or g.24961.CDS.1619 or g.24961.CDS.1996) or (g.24961.CDS.1816 or g.24961.CDS.2194 or g.24961.CDS.1692) or (g.24961.CDS.1479 or g.24961.CDS.1405 or g.24961.CDS.1908 or g.24961.CDS.2260) or g.24961.CDS.1863 or (g.24961.CDS.1151 or g.24961.CDS.2197 or g.24961.CDS.1837).
- Glycine [extracellular space] + H+ [extracellular space] <-> Glycine [cytosol] + H+ [cytosol]. Glycine Reversible Transport via Proton Symport, encoded by g.24961.CDS.949.
- Guanine [extracellular space] + H+ [extracellular space] -> Guanine [cytosol] + H+ [cytosol]. guanine transport in via proton symport, no gene assigned.
- H2O [extracellular space] <-> H2O [cytosol]. H2O Transport via Diffusion, encoded by unknown gene.
- Hydrogen sulfide [extracellular space] <-> Hydrogen sulfide [cytosol]. h2s transport (diffusion), no gene assigned.
- ATP [cytosol] + H2O [cytosol] + Protoheme [extracellular space] -> ADP [cytosol] + H+ [cytosol] + Protoheme [cytosol] + phosphate [cytosol]. Heme transport via ABC system (EC 3.6.3.41), no gene assigned.
- ATP [cytosol] + H2O [cytosol] + Hg2+ [cytosol] -> ADP [cytosol] + H+ [cytosol] + Hg2+ [extracellular space] + phosphate [cytosol]. Mercury (Hg+2) ABC transporter, encoded by g.24961.CDS.644 or g.24961.CDS.1079.
- H+ [extracellular space] + L-histidine [extracellular space] <-> H+ [cytosol] + L-histidine [cytosol]. L-histidine reversible transport via proton symport, no gene assigned.
- Hypoxanthine [extracellular space] <-> Hypoxanthine [cytosol]. Hypoxanthine Transport, encoded by g.24961.CDS.2695 or g.24961.CDS.2568 or g.24961.CDS.2408.
- ATP [cytosol] + H2O [cytosol] + L-isoleucine [extracellular space] -> ADP [cytosol] + H+ [cytosol] + L-isoleucine [cytosol] + phosphate [cytosol]. L-isoleucine transport via ABC system, encoded by (g.24961.CDS.338 or g.24961.CDS.1932 or g.24961.CDS.1281 or g.24961.CDS.2777) or (g.24961.CDS.1623 or g.24961.CDS.1520 or g.24961.CDS.1813) or (g.24961.CDS.1777 or g.24961.CDS.1098 or g.24961.CDS.78 or g.24961.CDS.2574) or (g.24961.CDS.1168 or g.24961.CDS.475 or g.24961.CDS.2718 or g.24961.CDS.1361) or (g.24961.CDS.148 or g.24961.CDS.1874 or g.24961.CDS.2584 or g.24961.CDS.1952).
- H+ [extracellular space] + L-isoleucine [extracellular space] <-> H+ [cytosol] + L-isoleucine [cytosol]. L-isoleucine reversible transport via proton symport, encoded by g.24961.CDS.1513 or g.24961.CDS.1986.
- H+ [extracellular space] + indole-3-acetate [extracellular space] <-> H+ [cytosol] + indole-3-acetate [cytosol]. Indole-3-acetate transport in via proton symport reversible, no gene assigned.
- ATP [cytosol] + H2O [cytosol] + L-leucine [extracellular space] -> ADP [cytosol] + H+ [cytosol] + L-leucine [cytosol] + phosphate [cytosol]. L-leucine transport via ABC system, encoded by (g.24961.CDS.338 or g.24961.CDS.1932 or g.24961.CDS.2777 or g.24961.CDS.1281) or (g.24961.CDS.1520 or g.24961.CDS.1813 or g.24961.CDS.1623) or (g.24961.CDS.1098 or g.24961.CDS.1777 or g.24961.CDS.2574 or g.24961.CDS.78) or (g.24961.CDS.1168 or g.24961.CDS.475 or g.24961.CDS.2718 or g.24961.CDS.1361) or (g.24961.CDS.1874 or g.24961.CDS.148 or g.24961.CDS.2584 or g.24961.CDS.1952).
- H+ [extracellular space] + L-leucine [extracellular space] <-> H+ [cytosol] + L-leucine [cytosol]. L-leucine reversible transport via proton symport, encoded by g.24961.CDS.1986 or g.24961.CDS.1513.
- Malonate [extracellular space] + Sodium [extracellular space] <-> Malonate [cytosol] + Sodium [cytosol]. Transport of malonate [extraorganism-cytosol](secondary symport), encoded by g.24961.CDS.1985 and g.24961.CDS.1827.
- H+ [extracellular space] + (S)-malate(2-) [extracellular space] <-> H+ [cytosol] + (S)-malate(2-) [cytosol]. L-malate reversible transport via proton symport, no gene assigned.
- ATP [cytosol] + H2O [cytosol] + L-methionyl-L-alanine [extracellular space] -> ADP [cytosol] + H+ [cytosol] + L-methionyl-L-alanine [cytosol] + phosphate [cytosol]. L-methionyl-L-alanine transport via ABC system, encoded by (g.24961.CDS.1619 or g.24961.CDS.1996 or g.24961.CDS.1754 or g.24961.CDS.2204) or (g.24961.CDS.1816 or g.24961.CDS.2194 or g.24961.CDS.1692) or (g.24961.CDS.1405 or g.24961.CDS.2260 or g.24961.CDS.1908 or g.24961.CDS.1479) or g.24961.CDS.1863 or (g.24961.CDS.1151 or g.24961.CDS.2197 or g.24961.CDS.1837).
- ATP [cytosol] + H2O [cytosol] + D-Methionine [extracellular space] -> ADP [cytosol] + H+ [cytosol] + D-Methionine [cytosol] + phosphate [cytosol]. D-methionine transport via ABC system, encoded by unknown gene and g.24961.CDS.1088 and g.24961.CDS.1795.
- ATP [cytosol] + H2O [cytosol] + L-Methionine Sulfoxide [extracellular space] -> ADP [cytosol] + H+ [cytosol] + L-Methionine Sulfoxide [cytosol] + phosphate [cytosol]. L-methionine S-oxide transport via ABC system, encoded by unknown gene and g.24961.CDS.1088 and g.24961.CDS.1795.
- L-Methionine Sulfoxide + Reduced thioredoxin <-> H2O + L-methionine + Oxidized thioredoxin in the cytosol. L-methionine-S-oxide reductase, reversible, encoded by g.24961.CDS.2559 or g.24961.CDS.1138.
- ATP [cytosol] + H2O [cytosol] + L-methionine-R-sulfoxide [extracellular space] -> ADP [cytosol] + H+ [cytosol] + L-methionine-R-sulfoxide [cytosol] + phosphate [cytosol]. L-methionine R-oxide transport via ABC system, encoded by unknown gene and g.24961.CDS.1088 and g.24961.CDS.1795.
- ATP [cytosol] + H2O [cytosol] + L-methionine [extracellular space] -> ADP [cytosol] + H+ [cytosol] + L-methionine [cytosol] + phosphate [cytosol]. L-methionine transport via ABC system, encoded by unknown gene and g.24961.CDS.1088 and g.24961.CDS.1795.
- H+ [extracellular space] + Mn2+ [extracellular space] -> H+ [cytosol] + Mn2+ [cytosol]. manganese transport in via proton symport, encoded by unknown gene.
- H+ [cytosol] + Nicotinate [cytosol] <-> H+ [extracellular space] + Nicotinate [extracellular space]. Nicotinic acid transport by proton symport reversible, no gene assigned.
- H+ [extracellular space] + Sodium [cytosol] <-> H+ [cytosol] + Sodium [extracellular space]. Sodium Proton Antiporter (H:Na Is 1:1), encoded by unknown genes and g.24961.CDS.42 and unknown gene and g.24961.CDS.983 and unknown gene.
- Ammonium [extracellular space] <-> Ammonium [cytosol]. Transport of Ammonium ion, encoded by g.24961.CDS.2130.
- O2 [extracellular space] <-> O2 [cytosol]. O2 Transport (Diffusion), encoded by unknown gene.
- ATP [cytosol] + H2O [cytosol] + Lead [cytosol] -> ADP [cytosol] + H+ [cytosol] + Lead [extracellular space] + phosphate [cytosol]. Lead (Pb+2) ABC transporter, encoded by g.24961.CDS.1079 or g.24961.CDS.644.
- H+ [extracellular space] + L-phenylalanine [extracellular space] <-> H+ [cytosol] + L-phenylalanine [cytosol]. L-phenylalanine reversible transport via proton symport, no gene assigned.
- ATP [cytosol] + H2O [cytosol] + phosphate [extracellular space] -> ADP [cytosol] + H+ [cytosol] + 2 phosphate [cytosol]. phosphate transport via ABC system (EC 3.6.3.27), encoded by (g.24961.CDS.836 or g.24961.CDS.2496) and g.24961.CDS.2251 and g.24961.CDS.2367 and g.24961.CDS.2431.
- H+ [extracellular space] + phosphate [extracellular space] <-> H+ [cytosol] + phosphate [cytosol]. Transport of Orthophosphate, encoded by g.24961.CDS.1463.
- 3 Sodium [extracellular space] + phosphate [extracellular space] -> 3 Sodium [cytosol] + phosphate [cytosol]. PIt7ir, encoded by g.24961.CDS.2585.
- propionate [cytosol] -> propionate [extracellular space]. propionate transporter, irreversible, no gene assigned.
- H+ [cytosol] + Diphosphate [cytosol] -> H+ [extracellular space] + Diphosphate [extracellular space]. Diphosphate export via proton symport, encoded by g.24961.CDS.1463.
- L-proline [extracellular space] <-> L-proline [cytosol]. Transport of Proline via Pat4, encoded by g.24961.CDS.1581.
- H+ [extracellular space] + L-proline [extracellular space] -> H+ [cytosol] + L-proline [cytosol]. L proline transport in via proton symport, encoded by g.24961.CDS.1581.
- Sodium [extracellular space] + L-proline [extracellular space] -> Sodium [cytosol] + L-proline [cytosol]. Na+/Proline-L Symporter, encoded by g.24961.CDS.1131.
- ATP [cytosol] + H2O [cytosol] + Putrescine [extracellular space] -> ADP [cytosol] + H+ [cytosol] + phosphate [cytosol] + Putrescine [cytosol]. Putrescine-ABC transport (EC 3.6.3.31), encoded by unknown gene and g.24961.CDS.1153 and g.24961.CDS.1433 and g.24961.CDS.1023 and unknown genes and g.24961.CDS.1810.
- ATP [cytosol] + H2O [cytosol] + Pyridoxamine [extracellular space] -> ADP [cytosol] + H+ [cytosol] + phosphate [cytosol] + Pyridoxamine [cytosol]. Pyridoxamine transport via ECF transporter, no gene assigned.
- ATP [cytosol] + H2O [cytosol] + Pyridoxine [extracellular space] -> ADP [cytosol] + H+ [cytosol] + phosphate [cytosol] + Pyridoxine [cytosol]. Pyridoxine transport via ECF transporter, no gene assigned.
- ATP [cytosol] + H2O [cytosol] + Pyridoxal [extracellular space] -> ADP [cytosol] + H+ [cytosol] + phosphate [cytosol] + Pyridoxal [cytosol]. Pyridoxal transport via ECF transporter, no gene assigned.
- H+ [extracellular space] + Riboflavin [extracellular space] <-> H+ [cytosol] + Riboflavin [cytosol]. riboflavin transport in via proton symport reversible, encoded by g.24961.CDS.725.
- H+ [extracellular space] + L-serine [extracellular space] <-> H+ [cytosol] + L-serine [cytosol]. L-serine reversible transport via proton symport, encoded by g.24961.CDS.949.
- ATP [cytosol] + H2O [cytosol] + Siroheme [extracellular space] -> ADP [cytosol] + H+ [cytosol] + phosphate [cytosol] + Siroheme [cytosol]. Siroheme transport via ABC system, no gene assigned.
- Sulfite [extracellular space] <-> Sulfite [cytosol]. sulfite transport via permease, no gene assigned.
- H+ [extracellular space] + sulfate [extracellular space] <-> H+ [cytosol] + sulfate [cytosol]. sulfate transport in via proton symport, encoded by g.24961.CDS.113.
- ATP [cytosol] + H2O [cytosol] + Spermidine [extracellular space] -> ADP [cytosol] + H+ [cytosol] + phosphate [cytosol] + Spermidine [cytosol]. spermidine transport via ABC system (EC 3.6.3.31), encoded by unknown gene and g.24961.CDS.1153 and g.24961.CDS.1433 and unknown genes and g.24961.CDS.1023 and g.24961.CDS.1810.
- H+ [extracellular space] + Succinate [extracellular space] <-> H+ [cytosol] + Succinate [cytosol]. succinate transport via proton symport, encoded by g.24961.CDS.2289 or g.24961.CDS.2334.
- ATP [cytosol] + H2O [cytosol] + sulfate [extracellular space] -> ADP [cytosol] + H+ [cytosol] + phosphate [cytosol] + sulfate [cytosol]. sulfate transport via ABC system (EC 3.6.3.25), encoded by g.24961.CDS.2420 and g.24961.CDS.2275 and g.24961.CDS.2763 and g.24961.CDS.2315.
- ATP [cytosol] + H2O [cytosol] + Thiamin [extracellular space] -> ADP [cytosol] + H+ [cytosol] + phosphate [cytosol] + Thiamin [cytosol]. thiamine transport via ABC system, encoded by unknown gene.
- H+ [extracellular space] + L-threonine [extracellular space] <-> H+ [cytosol] + L-threonine [cytosol]. L-threonine reversible transport via proton symport, no gene assigned.
- H+ [extracellular space] + L-tryptophan [extracellular space] <-> H+ [cytosol] + L-tryptophan [cytosol]. L-tryptophan reversible transport via proton symport, encoded by g.24961.CDS.1082.
- ATP [cytosol] + H2O [cytosol] + thiosulfate(2-) [extracellular space] -> ADP [cytosol] + H+ [cytosol] + phosphate [cytosol] + thiosulfate(2-) [cytosol]. thiosulfate transport via ABC system (EC 3.6.3.25), encoded by g.24961.CDS.2275 or g.24961.CDS.2315.
- H+ [extracellular space] + L-tyrosine [extracellular space] <-> H+ [cytosol] + L-tyrosine [cytosol]. L-tyrosine reversible transport via proton symport, no gene assigned.
- H+ [extracellular space] + uracil [extracellular space] -> H+ [cytosol] + uracil [cytosol]. uracil transport in via proton symport, encoded by g.24961.CDS.456 or g.24961.CDS.2265.
- ATP [cytosol] + H2O [cytosol] + L-valine [extracellular space] -> ADP [cytosol] + H+ [cytosol] + phosphate [cytosol] + L-valine [cytosol]. L-valine transport via ABC system, encoded by (g.24961.CDS.1932 or g.24961.CDS.338 or g.24961.CDS.1281 or g.24961.CDS.2777) or (g.24961.CDS.1813 or g.24961.CDS.1520 or g.24961.CDS.1623) or (g.24961.CDS.1777 or g.24961.CDS.1098 or g.24961.CDS.78 or g.24961.CDS.2574) or (g.24961.CDS.1168 or g.24961.CDS.475 or g.24961.CDS.1361 or g.24961.CDS.2718) or (g.24961.CDS.1952 or g.24961.CDS.2584 or g.24961.CDS.148 or g.24961.CDS.1874).
- H+ [extracellular space] + L-valine [extracellular space] <-> H+ [cytosol] + L-valine [cytosol]. L-valine reversible transport via proton symport, encoded by g.24961.CDS.1513 or g.24961.CDS.1986.
- H+ [extracellular space] + Xanthine [extracellular space] -> H+ [cytosol] + Xanthine [cytosol]. xanthine transport in via proton symport, encoded by g.24961.CDS.685.
- L-glutamate(1-) [extracellular space] + Sodium [extracellular space] -> L-glutamate(1-) [cytosol] + Sodium [cytosol]. Major Facilitator (Mfs) Tcdb:2.A.18.6.3, encoded by (g.24961.CDS.1645 or g.24961.CDS.195) or g.24961.CDS.1115.
- Chloride [extracellular space] <-> Chloride [cytosol]. Major Facilitator(MFS) TCDB:2.A.1.14.6, encoded by unknown gene.
- Co2+ [cytosol] <-> Co2+ [extracellular space]. cobalt transport in/out via permease (no H+), encoded by g.24961.CDS.2236.
- ATP [cytosol] + Co2+ [extracellular space] + H2O [cytosol] -> ADP [cytosol] + Co2+ [cytosol] + H+ [cytosol] + phosphate [cytosol]. Cobalt transport via ABC system, no gene assigned.
- ATP [cytosol] + Cu2+ [extracellular space] + H2O [cytosol] -> ADP [cytosol] + Cu2+ [cytosol] + H+ [cytosol] + phosphate [cytosol]. Copper transport via ABC system (EC 3.6.3.4), encoded by g.24961.CDS.1079 or g.24961.CDS.644.
- ATP [cytosol] + Cu2+ [cytosol] + H2O [cytosol] -> ADP [cytosol] + Cu2+ [extracellular space] + H+ [cytosol] + phosphate [cytosol]. Copper export via ATPase (EC 3.6.3, 3.6.3.4), encoded by g.24961.CDS.1079 or g.24961.CDS.644.
- H+ [extracellular space] + L-lysinium(1+) [extracellular space] <-> H+ [cytosol] + L-lysinium(1+) [cytosol]. L-lysine reversible transport via proton symport, encoded by g.24961.CDS.445.
- H+ [extracellular space] + L-lysinium(1+) [cytosol] -> H+ [cytosol] + L-lysinium(1+) [extracellular space]. L-lysine transport out via proton antiport (cytoplasm to extracellular), encoded by g.24961.CDS.811 or g.24961.CDS.2000.
- ATP [cytosol] + H2O [cytosol] + magnesium [extracellular space] -> ADP [cytosol] + H+ [cytosol] + magnesium [cytosol] + phosphate [cytosol]. magnesium transport via ABC system (EC 3.6.3.2), encoded by unknown gene.
- magnesium [cytosol] <-> magnesium [extracellular space]. magnesium transport in/out via permease (no H+), encoded by g.24961.CDS.1597 or g.24961.CDS.2236.
- ATP [cytosol] + H2O [cytosol] + D-ribose [cytosol] -> ADP [cytosol] + H+ [cytosol] + phosphate [cytosol] + D-ribose [extracellular space]. D-ribose transport out via ABC system, encoded by g.24961.CDS.2081 and g.24961.CDS.2592 and g.24961.CDS.2692 and g.24961.CDS.2754.
- ATP [cytosol] + H2O [cytosol] + D-ribose [extracellular space] -> ADP [cytosol] + H+ [cytosol] + phosphate [cytosol] + D-ribose [cytosol]. D-ribose transport via ABC system (EC 3.6.3.17), encoded by g.24961.CDS.2592 and g.24961.CDS.2081 and g.24961.CDS.2754 and g.24961.CDS.2692.

Subsystem: Transport, extracellular